blankName (saracardoso/Metabolic_Models): Vitamin A metabolism
Organism: Homo sapiens
6 reactions and 7 genes.

1. Lecithin Retinol Acyltransferase
   PC-LD pool + retinol → 2-lysolecithin pool + retinyl-ester  (cytosol)
   Genes: LRAT
   Evidence: PMID 14596594, 1503811, 15474300
   MetaNetX MNXR101235

2. Lecithin Retinol Acyltransferase (11-Cis), EC 1.14.14.1
   11-cis-retinol + PC-LD pool → 2-lysolecithin pool + retinyl-ester  (cytosol)
   Evidence: PMID 1503811
   MetaNetX MNXR101236 Closed in the default model.

3. Lecithin Retinol Acyltransferase (9-Cis), EC 5.4.99.7
   9-cis-retinol + PC-LD pool → 2-lysolecithin pool + Fatty Acid 9-Cis-Retinol  (cytosol)
   Evidence: PMID 1503811
   MetaNetX MNXR101238 Closed in the default model.

4. Retinol Dehydrogenase (9-Cis, NADPH), EC 1.1.1.105
   9-cis-retinol + NADP+ → 9-cis-retinal + H+ + NADPH  (cytosol)
   Genes: RDH11 or RDH8 or RDH12 or RDH13 or SDR16C5 or RDH14
   Evidence: PMID 12226107, 12372410, 12435598, 1503811, 15258582, 15322982
   Rhea 54917, 54916; MetaNetX MNXR103442 Closed in the default model.

5. RE1906C, EC 2.5.1.18
   9-cis-retinal + H+ + NADPH + O2 → 4-OH-retinal + H2O + NADP+  (cytosol)
   Evidence: PMID 9647871
   MetaNetX MNXR103569 Closed in the default model.

6. RE1905C, EC 2.5.1.18
   11-cis-retinal + H+ + NADPH + O2 → 4-OH-9-cis-retinal + H2O + NADP+  (cytosol)
   Evidence: PMID 9647871
   MetaNetX MNXR103567 Closed in the default model.